Pathway: Metabolic pathways - Steroidobacter denitrificans (part 3 of 7)
KEGG pathway sdf01100
Organism: Steroidobacter denitrificans (Prokaryotes > Bacteria > other Gammaproteobacteria > Steroidobacter)
Genes are placed on KEGG's reference pathway by orthology. The organism may not use every step.

Adenine ribonucleotide biosynthesis, IMP => ADP,ATP (module M00049, complete in this genome):
(1) IMP <=> N6-(1,2-Dicarboxyethyl)-AMP. GTP + IMP + L-Aspartate <=> GDP + Orthophosphate + N6-(1,2-Dicarboxyethyl)-AMP (R01135, EC 6.3.4.4). Catalysed by adenylosuccinate synthase: ACG33_04395.
(2) N6-(1,2-Dicarboxyethyl)-AMP <=> AMP. N6-(1,2-Dicarboxyethyl)-AMP <=> Fumarate + AMP (R01083, EC 4.3.2.2). Catalysed by adenylosuccinate lyase: ACG33_08195.
(3) AMP <=> ADP. ATP + AMP <=> 2 ADP (R00127, EC 2.7.4.3). Catalysed by adenylate kinase: ACG33_03030.
(4) ADP <=> ATP. ATP + NDP <=> ADP + Nucleoside triphosphate (R00331, EC 2.7.4.6). Catalysed by nucleoside-diphosphate kinase: ACG33_06590.

CMP-KDO biosynthesis, ribulose-5P => CMP-KDO (module M00063, complete in this genome):
(1) D-Ribulose 5-phosphate <=> D-Arabinose 5-phosphate. D-Arabinose 5-phosphate <=> D-Ribulose 5-phosphate (R01530, EC 5.3.1.13). Catalysed by arabinose-5-phosphate isomerase: ACG33_03180.
(2) D-Arabinose 5-phosphate <=> 3-Deoxy-D-manno-octulosonate 8-phosphate. 3-Deoxy-D-manno-octulosonate 8-phosphate + Orthophosphate <=> Phosphoenolpyruvate + D-Arabinose 5-phosphate + H2O (R03254, EC 2.5.1.55). Catalysed by 2-dehydro-3-deoxyphosphooctonate aldolase (KDO 8-P synthase): ACG33_09520.
(3) 3-Deoxy-D-manno-octulosonate 8-phosphate <=> 3-Deoxy-D-manno-octulosonate. 3-Deoxy-D-manno-octulosonate 8-phosphate + H2O <=> 3-Deoxy-D-manno-octulosonate + Orthophosphate (R03350, EC 3.1.3.45). Catalysed by 3-deoxy-D-manno-octulosonate 8-phosphate phosphatase (KDO 8-P phosphatase): ACG33_03175.
(4) 3-Deoxy-D-manno-octulosonate <=> CMP-3-deoxy-D-manno-octulosonate. CTP + 3-Deoxy-D-manno-octulosonate <=> Diphosphate + CMP-3-deoxy-D-manno-octulosonate (R03351, EC 2.7.7.38). Catalysed by 3-deoxy-manno-octulosonate cytidylyltransferase (CMP-KDO synthetase): ACG33_09260.

Assimilatory sulfate reduction, sulfate => H2S (module M00176, complete in this genome):
(1) Sulfate <=> Adenylyl sulfate. ATP + Sulfate <=> Diphosphate + Adenylyl sulfate (R00529, EC 2.7.7.4). Catalysed by bifunctional enzyme CysN/CysC: ACG33_00195, ACG33_10590; sulfate adenylyltransferase subunit 2: ACG33_00200, ACG33_10595.
(2) Adenylyl sulfate <=> 3'-Phosphoadenylyl sulfate. ATP + Adenylyl sulfate <=> ADP + 3'-Phosphoadenylyl sulfate (R00509, EC 2.7.1.25). Catalysed by bifunctional enzyme CysN/CysC: ACG33_00195, ACG33_10590.
(3) 3'-Phosphoadenylyl sulfate <=> Sulfite. Thioredoxin + 3'-Phosphoadenylyl sulfate <=> Thioredoxin disulfide + Sulfite + Adenosine 3',5'-bisphosphate (R02021, EC 1.8.4.8). Catalysed by phosphoadenosine phosphosulfate reductase: ACG33_02220.
(4) Sulfite <=> Hydrogen sulfide. Hydrogen sulfide + 3 NADP+ + 3 H2O <=> Sulfite + 3 NADPH + 3 H+ (R00858, EC 1.8.1.2). Catalysed by sulfite reductase (NADPH) flavoprotein alpha-component: ACG33_08485, ACG33_11125; sulfite reductase (NADPH) hemoprotein beta-component: ACG33_11130.

Glycine cleavage system (module M00621, complete in this genome):
(1) Glycine + Lipoylprotein <=> [Protein]-S8-aminomethyldihydrolipoyllysine + CO2 (R03425, EC 1.4.4.2). Catalysed by glycine cleavage system P protein (glycine dehydrogenase) subunit 1: ACG33_06160; glycine cleavage system P protein (glycine dehydrogenase) subunit 2: ACG33_06165.
(2) [Protein]-S8-aminomethyldihydrolipoyllysine + Tetrahydrofolate <=> Dihydrolipoylprotein + 5,10-Methylenetetrahydrofolate + Ammonia (R04125, EC 2.1.2.10). Catalysed by glycine cleavage system T protein (aminomethyltransferase): gcvT (ACG33_06150).
(3) Dihydrolipoylprotein <=> Lipoylprotein. Dihydrolipoylprotein + NAD+ <=> Lipoylprotein + NADH + H+ (R03815, EC 1.8.1.4). Catalysed by dihydrolipoyl dehydrogenase: ACG33_08630, ACG33_11185.
(4) From the substrate of step 2: Glycine + Tetrahydrofolate <=> Ammonia + 5,10-Methylenetetrahydrofolate. Glycine + Tetrahydrofolate + NAD+ <=> 5,10-Methylenetetrahydrofolate + Ammonia + CO2 + NADH + H+ (R01221, EC 1.4.1.27). Catalysed by glycine cleavage system P protein (glycine dehydrogenase) subunit 1: ACG33_06160; glycine cleavage system P protein (glycine dehydrogenase) subunit 2: ACG33_06165; dihydrolipoyl dehydrogenase: ACG33_08630, ACG33_11185; glycine cleavage system T protein (aminomethyltransferase): gcvT; glycine cleavage system H protein: ACG33_06155.

Leucine biosynthesis, 2-oxoisovalerate => 2-oxoisocaproate (module M00432, complete in this genome):
(1) 3-Methyl-2-oxobutanoic acid + Acetyl-CoA <=> alpha-Isopropylmalate. alpha-Isopropylmalate + CoA <=> Acetyl-CoA + 3-Methyl-2-oxobutanoic acid + H2O (R01213, EC 2.3.3.13). Catalysed by 2-isopropylmalate synthase: ACG33_15055.
(2) alpha-Isopropylmalate => (2R,3S)-3-Isopropylmalate. alpha-Isopropylmalate <=> 2-Isopropylmaleate + H2O (R03968, EC 4.2.1.33). Catalysed by 3-isopropylmalate/(R)-2-methylmalate dehydratase large subunit: ACG33_08100; 3-isopropylmalate/(R)-2-methylmalate dehydratase small subunit: ACG33_08105. Then: (2R,3S)-3-Isopropylmalate <=> 2-Isopropylmaleate + H2O (R04001, EC 4.2.1.33). Catalysed by 3-isopropylmalate/(R)-2-methylmalate dehydratase large subunit: ACG33_08100; 3-isopropylmalate/(R)-2-methylmalate dehydratase small subunit: ACG33_08105.
(3) (2R,3S)-3-Isopropylmalate <=> 4-Methyl-2-oxopentanoate. (2R,3S)-3-Isopropylmalate + NAD+ <=> (2S)-2-Isopropyl-3-oxosuccinate + NADH + H+ (R04426, EC 1.1.1.85). Catalysed by 3-isopropylmalate dehydrogenase: ACG33_08110. Then: 4-Methyl-2-oxopentanoate + CO2 <=> (2S)-2-Isopropyl-3-oxosuccinate (R01652). Non-enzymatic.

Glycogen biosynthesis, glucose-1P => glycogen/starch (module M00854, complete in this genome):
(1) D-Glucose 1-phosphate <=> UDP-glucose. UTP + D-Glucose 1-phosphate <=> Diphosphate + UDP-glucose (R00289, EC 2.7.7.9). Catalysed by UTP--glucose-1-phosphate uridylyltransferase: ACG33_07140.
(2) UDP-glucose <=> Amylose. Reaction R00292. No gene is listed for this step.
(3) From the substrate of step 1: D-Glucose 1-phosphate <=> ADP-glucose. ATP + D-Glucose 1-phosphate <=> Diphosphate + ADP-glucose (R00948, EC 2.7.7.27). Catalysed by glucose-1-phosphate adenylyltransferase: glgC (ACG33_12265).
(4) ADP-glucose <=> Amylose. ADP-glucose + Amylose <=> ADP + Amylose (R02421, EC 2.4.1.21). Catalysed by starch synthase: ACG33_12255.
(5) Amylose <=> Starch (R02110, EC 2.4.1.18). Catalysed by 1,4-alpha-glucan branching enzyme: ACG33_14285.

Lipoic acid biosynthesis, plants and bacteria, octanoyl-ACP => dihydrolipoyl-E2/H (module M00881, complete in this genome):
(1) Octanoyl-[acp] <=> [Lipoyl-carrier protein E2]-N6-octanoyl-L-lysine. Octanoyl-[acp] + Lipoyl-carrier protein E2 <=> [Lipoyl-carrier protein E2]-N6-octanoyl-L-lysine + Acyl-carrier protein (R12427, EC 2.3.1.181). Catalysed by lipoyl(octanoyl) transferase: ACG33_06340.
(2) [Lipoyl-carrier protein E2]-N6-octanoyl-L-lysine <=> Enzyme N6-(dihydrolipoyl)lysine. [Lipoyl-carrier protein E2]-N6-octanoyl-L-lysine + [Fe-S] cluster scaffold protein carrying a [4Fe-4S]2+ cluster + 2 S-Adenosyl-L-methionine + 2 Reduced [2Fe-2S] ferredoxin + 8 H+ <=> Enzyme N6-(dihydrolipoyl)lysine + [Fe-S] cluster scaffold protein + 2 Hydrogen sulfide + 4 Fe2+ + 2 L-Methionine + 2 5'-Deoxyadenosine + 2 Oxidized [2Fe-2S] ferredoxin (R12423, EC 2.8.1.8). Catalysed by lipoyl synthase: ACG33_06335.
(3) From the substrate of step 1: Octanoyl-[acp] <=> [Glycine cleavage system H]-N6-octanoyl-L-lysine. Octanoyl-[acp] + Glycine cleavage system H <=> [Glycine cleavage system H]-N6-octanoyl-L-lysine + Acyl-carrier protein (R12428, EC 2.3.1.181). Catalysed by lipoyl(octanoyl) transferase: ACG33_06340.
(4) [Glycine cleavage system H]-N6-octanoyl-L-lysine <=> Dihydrolipoylprotein. [Glycine cleavage system H]-N6-octanoyl-L-lysine + [Fe-S] cluster scaffold protein carrying a [4Fe-4S]2+ cluster + 2 S-Adenosyl-L-methionine + 2 Reduced [2Fe-2S] ferredoxin + 8 H+ <=> Dihydrolipoylprotein + [Fe-S] cluster scaffold protein + 2 Hydrogen sulfide + 4 Fe2+ + 2 L-Methionine + 2 5'-Deoxyadenosine + 2 Oxidized [2Fe-2S] ferredoxin (R12424, EC 2.8.1.8). Catalysed by lipoyl synthase: ACG33_06335.

Proline biosynthesis, glutamate => proline (module M00015, complete in this genome):
(1) L-Glutamate <=> L-Glutamyl 5-phosphate. ATP + L-Glutamate <=> ADP + L-Glutamyl 5-phosphate (R00239, EC 2.7.2.11). Catalysed by glutamate 5-kinase: ACG33_02250.
(2) L-Glutamyl 5-phosphate <=> L-Glutamate 5-semialdehyde. L-Glutamate 5-semialdehyde + Orthophosphate + NADP+ <=> L-Glutamyl 5-phosphate + NADPH + H+ (R03313, EC 1.2.1.41). Catalysed by glutamate-5-semialdehyde dehydrogenase: proA (ACG33_02260).
(3) L-Glutamate 5-semialdehyde <=> (S)-1-Pyrroline-5-carboxylate. L-Glutamate 5-semialdehyde <=> (S)-1-Pyrroline-5-carboxylate + H2O (R03314). Non-enzymatic.
(4) (S)-1-Pyrroline-5-carboxylate <=> L-Proline. L-Proline + NADP+ <=> (S)-1-Pyrroline-5-carboxylate + NADPH + H+ (R01251, EC 1.5.1.2). Catalysed by pyrroline-5-carboxylate reductase: ACG33_01395.

Pyruvate oxidation, pyruvate => acetyl-CoA (module M00307, complete in this genome):
(1) Pyruvate + Thiamin diphosphate => 2-(alpha-Hydroxyethyl)thiamine diphosphate. Pyruvate + Thiamin diphosphate <=> 2-(alpha-Hydroxyethyl)thiamine diphosphate + CO2 (R00014, EC 1.2.4.1, 2.2.1.6). Catalysed by pyruvate dehydrogenase E1 component: ACG33_11195; acetolactate synthase I/II/III large subunit: ACG33_00740; acetolactate synthase I/III small subunit: ACG33_00735.
(2) 2-(alpha-Hydroxyethyl)thiamine diphosphate + Enzyme N6-(lipoyl)lysine <=> [Dihydrolipoyllysine-residue acetyltransferase] S-acetyldihydrolipoyllysine + Thiamin diphosphate (R03270, EC 1.2.4.1). Catalysed by pyruvate dehydrogenase E1 component: ACG33_11195.
(3) [Dihydrolipoyllysine-residue acetyltransferase] S-acetyldihydrolipoyllysine => Acetyl-CoA + Enzyme N6-(dihydrolipoyl)lysine. Acetyl-CoA + Enzyme N6-(dihydrolipoyl)lysine <=> CoA + [Dihydrolipoyllysine-residue acetyltransferase] S-acetyldihydrolipoyllysine (R02569, EC 2.3.1.12). Catalysed by pyruvate dehydrogenase E2 component (dihydrolipoyllysine-residue acetyltransferase): ACG33_01280, ACG33_11190.
- Alternative to steps 1-3: Pyruvate <=> Acetyl-CoA. Pyruvate + CoA + NAD+ <=> Acetyl-CoA + CO2 + NADH + H+ (R00209, EC 1.2.1.104). Catalysed by pyruvate dehydrogenase E1 component: ACG33_11195; dihydrolipoyl dehydrogenase: ACG33_08630, ACG33_11185; pyruvate dehydrogenase E2 component (dihydrolipoyllysine-residue acetyltransferase): ACG33_01280, ACG33_11190. Alternatively: 2 Reduced ferredoxin + Acetyl-CoA + CO2 + 2 H+ <=> 2 Oxidized ferredoxin + Pyruvate + CoA (R01196, EC 1.2.7.11). Catalysed by 2-oxoglutarate/2-oxoacid ferredoxin oxidoreductase subunit alpha: ACG33_09580, ACG33_14965; 2-oxoglutarate/2-oxoacid ferredoxin oxidoreductase subunit beta: ACG33_09585, ACG33_14970.
(4) Enzyme N6-(dihydrolipoyl)lysine <=> Enzyme N6-(lipoyl)lysine. Reaction R07618 (ACG33_08630, ACG33_11185), as in step 6 of module M00009.

Phosphatidylethanolamine (PE) biosynthesis, PA => PS => PE (module M00093, complete in this genome):
(1) Phosphatidate <=> CDP-diacylglycerol. CTP + Phosphatidate <=> Diphosphate + CDP-diacylglycerol (R01799, EC 2.7.7.41). Catalysed by phosphatidate cytidylyltransferase: ACG33_09655.
(2) CDP-diacylglycerol <=> Phosphatidylserine. CDP-diacylglycerol + L-Serine <=> CMP + Phosphatidylserine (R01800, EC 2.7.8.8). Catalysed by CDP-diacylglycerol---serine O-phosphatidyltransferase: ACG33_04180.
(3) Phosphatidylserine <=> Phosphatidylethanolamine. Phosphatidylserine <=> Phosphatidylethanolamine + CO2 (R02055, EC 4.1.1.65). Catalysed by phosphatidylserine decarboxylase: ACG33_10400.

GDP-Man biosynthesis, Fru-6P => GDP-Man (module M01000, complete in this genome):
(1) D-Fructose 6-phosphate <=> D-Mannose 6-phosphate. D-Mannose 6-phosphate <=> D-Fructose 6-phosphate (R00772, EC 5.3.1.8). Catalysed by mannose-1-phosphate guanylyltransferase / mannose-6-phosphate isomerase: cpsB (ACG33_04860).
(2) D-Mannose 6-phosphate <=> D-Mannose 1-phosphate (R01818, EC 5.4.2.8). Catalysed by phosphomannomutase: ACG33_04865.
(3) D-Mannose 1-phosphate <=> GDP-mannose. GTP + D-Mannose 1-phosphate <=> Diphosphate + GDP-mannose (R00885, EC 2.7.7.13). Catalysed by mannose-1-phosphate guanylyltransferase: ACG33_03980; mannose-1-phosphate guanylyltransferase / mannose-6-phosphate isomerase: cpsB.

Polyamine biosynthesis, arginine => ornithine => putrescine (module M00134, complete in this genome):
(1) L-Arginine <=> L-Ornithine. L-Arginine + H2O <=> L-Ornithine + Urea (R00551, EC 3.5.3.1). Catalysed by arginase: ACG33_11105.
(2) L-Ornithine <=> Putrescine. L-Ornithine <=> Putrescine + CO2 (R00670, EC 4.1.1.17). Catalysed by ornithine decarboxylase: ACG33_06185.

Glutathione biosynthesis, glutamate => glutathione (module M00118, complete in this genome):
(1) L-Glutamate <=> gamma-L-Glutamyl-L-cysteine. ATP + L-Glutamate + L-Cysteine <=> ADP + Orthophosphate + gamma-L-Glutamyl-L-cysteine (R00894, EC 6.3.2.2). Catalysed by glutamate---cysteine ligase: ACG33_00680.
(2) gamma-L-Glutamyl-L-cysteine <=> Glutathione. ATP + gamma-L-Glutamyl-L-cysteine + Glycine <=> ADP + Orthophosphate + Glutathione (R00497, EC 6.3.2.3). Catalysed by glutathione synthase: ACG33_01445.

Proline degradation, proline => glutamate (module M00970, complete in this genome):
(1) L-Proline <=> (S)-1-Pyrroline-5-carboxylate. L-Proline + Quinone <=> (S)-1-Pyrroline-5-carboxylate + Hydroquinone (R01253, EC 1.5.5.2). Catalysed by RHH-type transcriptional regulator, proline utilization regulon repressor / proline dehydrogenase / delta 1-pyrroline-5-carboxylate dehydrogenase: ACG33_11170.
(2) (S)-1-Pyrroline-5-carboxylate <=> L-Glutamate 5-semialdehyde. L-Glutamate 5-semialdehyde <=> (S)-1-Pyrroline-5-carboxylate + H2O (R03314). Non-enzymatic.
(3) L-Glutamate 5-semialdehyde <=> L-Glutamate. L-Glutamate 5-semialdehyde + NADP+ + H2O <=> L-Glutamate + NADPH + H+ (R13148, EC 1.2.1.88). Catalysed by RHH-type transcriptional regulator, proline utilization regulon repressor / proline dehydrogenase / delta 1-pyrroline-5-carboxylate dehydrogenase: ACG33_11170.

UDP-GlcA/GalA biosynthesis, UDP-Glc => UDP-GlcA => UDP-GalA (module M00999, complete in this genome):
(1) UDP-glucose <=> UDP-glucuronate. UDP-glucose + H2O + 2 NAD+ <=> UDP-glucuronate + 2 NADH + 2 H+ (R00286, EC 1.1.1.22). Catalysed by UDPglucose 6-dehydrogenase: ACG33_04855.
(2) UDP-glucuronate <=> UDP-D-galacturonate (R01385, EC 5.1.3.6). Catalysed by UDP-glucuronate 4-epimerase: ACG33_04720.

Reductive citrate cycle (Arnon-Buchanan cycle) (module M00173, partly present):
(1) Acetyl-CoA <=> Pyruvate. Reaction R01196 (ACG33_09580, ACG33_14965, ACG33_09585, ACG33_14970), as in the alternative to steps 1-3 of module M00307.
(2) Pyruvate <=> Phosphoenolpyruvate. ATP + Pyruvate + H2O <=> AMP + Phosphoenolpyruvate + Orthophosphate (R00199, EC 2.7.9.2). Catalysed by pyruvate, water dikinase: ACG33_09015.
(3) Phosphoenolpyruvate <=> Oxaloacetate. Orthophosphate + Oxaloacetate <=> H2O + Phosphoenolpyruvate + CO2 (R00345, EC 4.1.1.31). Catalysed by phosphoenolpyruvate carboxylase: ACG33_01880.
(4) Oxaloacetate <=> (S)-Malate. Reaction R00342 (ACG33_14070), as in step 10 of module M00009.
(5) (S)-Malate <=> Fumarate. Reaction R01082 (ACG33_04050, ACG33_08190), as in step 9 of module M00009.
(6) Fumarate <=> Succinate. Reaction R02164 (ACG33_09425, ACG33_09420, ACG33_09435, ACG33_09430), as in step 8 of module M00009.
(7) Succinate <=> Succinyl-CoA. Reaction R00405 (ACG33_11975, sucC), as in step 7 of module M00009.
(8) Succinyl-CoA <=> 2-Oxoglutarate. Reaction R01197 (ACG33_09580, ACG33_14965, ACG33_09585, ACG33_14970), as in the alternative to steps 4-5 of module M00009.
(9) 2-Oxoglutarate <=> Isocitrate. Reaction R00267 (ACG33_02930), as in step 3 of module M00009.
(10) Isocitrate <=> cis-Aconitate. Reaction R01900 (acnA), as in step 2 of module M00009.
(11) cis-Aconitate <=> Citrate. Reaction R01325 (acnA), as in step 2 of module M00009.
(12) Citrate <=> (3S)-Citryl-CoA. Reaction R01322. No gene is listed for this step.
(13) (3S)-Citryl-CoA <=> Oxaloacetate + Acetyl-CoA. Reaction R00354. No gene is listed for this step.

Tetrahydrofolate biosynthesis, GTP => THF (module M00126, partly present):
(1) GTP <=> Formamidopyrimidine nucleoside triphosphate. Reaction R00428 (ACG33_12355, ACG33_10460), as in step 1 of module M00988.
(2) Formamidopyrimidine nucleoside triphosphate <=> 2,5-Diaminopyrimidine nucleoside triphosphate. Reaction R05046 (ACG33_12355, ACG33_10460), as in step 2 of module M00988.
(3) 2,5-Diaminopyrimidine nucleoside triphosphate <=> 2,5-Diamino-6-(5'-triphosphoryl-3',4'-trihydroxy-2'-oxopentyl)-amino-4-oxopyrimidine. Reaction R05048 (ACG33_12355, ACG33_10460), as in step 3 of module M00988.
(4) 2,5-Diamino-6-(5'-triphosphoryl-3',4'-trihydroxy-2'-oxopentyl)-amino-4-oxopyrimidine <=> 7,8-Dihydroneopterin 3'-triphosphate. Reaction R04639 (ACG33_12355, ACG33_10460), as in step 4 of module M00988.
(5) 7,8-Dihydroneopterin 3'-triphosphate <=> Dihydroneopterin phosphate. Reaction R04638. No gene is listed for this step.
(6) Dihydroneopterin phosphate <=> 7,8-Dihydroneopterin. Reaction R04621. No gene is listed for this step.
(7) 7,8-Dihydroneopterin <=> 6-(Hydroxymethyl)-7,8-dihydropterin. Reaction R03504. No gene is listed for this step.
(8) 6-(Hydroxymethyl)-7,8-dihydropterin <=> 6-Hydroxymethyl-7,8-dihydropterin diphosphate. ATP + 6-(Hydroxymethyl)-7,8-dihydropterin <=> AMP + 6-Hydroxymethyl-7,8-dihydropterin diphosphate (R03503, EC 2.7.6.3). Catalysed by 2-amino-4-hydroxy-6-hydroxymethyldihydropteridine diphosphokinase: ACG33_01135, ACG33_04320.
(9) From the product of step 7: 6-(Hydroxymethyl)-7,8-dihydropterin <=> Dihydropteroate. 6-(Hydroxymethyl)-7,8-dihydropterin + 4-Aminobenzoate <=> Dihydropteroate + H2O (R03066, EC 2.5.1.15). Catalysed by dihydropteroate synthase: folP (ACG33_06850).
(10) From the product of step 8: 6-Hydroxymethyl-7,8-dihydropterin diphosphate <=> Dihydropteroate. 6-Hydroxymethyl-7,8-dihydropterin diphosphate + 4-Aminobenzoate <=> Diphosphate + Dihydropteroate (R03067, EC 2.5.1.15). Catalysed by dihydropteroate synthase: folP.
(11) Dihydropteroate <=> Dihydrofolate. ATP + Dihydropteroate + L-Glutamate <=> ADP + Orthophosphate + Dihydrofolate (R02237, EC 6.3.2.12, 6.3.2.17). Catalysed by dihydrofolate synthase / folylpolyglutamate synthase: ACG33_10360.
(12) Dihydrofolate <=> Tetrahydrofolate. Tetrahydrofolate + NAD+ <=> Dihydrofolate + NADH + H+ (R00936, EC 1.5.1.3). Catalysed by dihydrofolate reductase: ACG33_06230. Alternatively: Tetrahydrofolate + NADP+ <=> Dihydrofolate + NADPH + H+ (R00939, EC 1.5.1.3). Catalysed by dihydrofolate reductase: ACG33_06230.

Histidine biosynthesis, PRPP => histidine (module M00026, partly present):
(1) 5-Phospho-alpha-D-ribose 1-diphosphate <=> 1-(5-Phospho-D-ribosyl)-ATP. 1-(5-Phospho-D-ribosyl)-ATP + Diphosphate <=> ATP + 5-Phospho-alpha-D-ribose 1-diphosphate (R01071, EC 2.4.2.17). Catalysed by ATP phosphoribosyltransferase: hisG (ACG33_07650).
(2) 1-(5-Phospho-D-ribosyl)-ATP <=> Phosphoribosyl-AMP. 1-(5-Phospho-D-ribosyl)-ATP + H2O <=> Phosphoribosyl-AMP + Diphosphate (R04035, EC 3.6.1.31). Catalysed by phosphoribosyl-AMP cyclohydrolase / phosphoribosyl-ATP pyrophosphohydrolase: ACG33_07620.
(3) Phosphoribosyl-AMP <=> 5-(5-Phospho-D-ribosylaminoformimino)-1-(5-phosphoribosyl)-imidazole-4-carboxamide. Phosphoribosyl-AMP + H2O <=> 5-(5-Phospho-D-ribosylaminoformimino)-1-(5-phosphoribosyl)-imidazole-4-carboxamide (R04037, EC 3.5.4.19). Catalysed by phosphoribosyl-AMP cyclohydrolase / phosphoribosyl-ATP pyrophosphohydrolase: ACG33_07620.
(4) 5-(5-Phospho-D-ribosylaminoformimino)-1-(5-phosphoribosyl)-imidazole-4-carboxamide <=> N-(5'-Phospho-D-1'-ribulosylformimino)-5-amino-1-(5''-phospho-D-ribosyl)-4-imidazolecarboxamide (R04640, EC 5.3.1.16). Catalysed by phosphoribosylformimino-5-aminoimidazole carboxamide ribotide isomerase: ACG33_07630.
(5) N-(5'-Phospho-D-1'-ribulosylformimino)-5-amino-1-(5''-phospho-D-ribosyl)-4-imidazolecarboxamide <=> D-erythro-1-(Imidazol-4-yl)glycerol 3-phosphate. N-(5'-Phospho-D-1'-ribulosylformimino)-5-amino-1-(5''-phospho-D-ribosyl)-4-imidazolecarboxamide + L-Glutamine <=> D-erythro-1-(Imidazol-4-yl)glycerol 3-phosphate + 1-(5'-Phosphoribosyl)-5-amino-4-imidazolecarboxamide + L-Glutamate (R04558, EC 4.3.2.10). Catalysed by imidazole glycerol-phosphate synthase subunit HisF: ACG33_07625; imidazole glycerol-phosphate synthase subunit HisH: ACG33_04780, hisH (ACG33_07635).
(6) D-erythro-1-(Imidazol-4-yl)glycerol 3-phosphate <=> 3-(Imidazol-4-yl)-2-oxopropyl phosphate. Reaction R03457. No gene is listed for this step.
(7) 3-(Imidazol-4-yl)-2-oxopropyl phosphate <=> L-Histidinol phosphate. L-Histidinol phosphate + 2-Oxoglutarate <=> 3-(Imidazol-4-yl)-2-oxopropyl phosphate + L-Glutamate (R03243, EC 2.6.1.9). Catalysed by histidinol-phosphate aminotransferase: ACG33_07100, ACG33_07640.
(8) L-Histidinol phosphate <=> L-Histidinol. L-Histidinol phosphate + H2O <=> L-Histidinol + Orthophosphate (R03013, EC 3.1.3.15). Catalysed by histidinol-phosphatase: ACG33_01625.
(9) L-Histidinol <=> L-Histidinal. L-Histidinol + NAD+ <=> L-Histidinal + NADH + H+ (R03012, EC 1.1.1.23). Catalysed by histidinol dehydrogenase: ACG33_07645.
(10) L-Histidinal <=> L-Histidine. L-Histidinal + H2O + NAD+ <=> L-Histidine + NADH + H+ (R01163, EC 1.1.1.23). Catalysed by histidinol dehydrogenase: ACG33_07645.

KDO2-lipid A biosynthesis, Raetz pathway, LpxL-LpxM type (module M00060, partly present):
(1) UDP-N-acetyl-alpha-D-glucosamine <=> UDP-3-O-(3-hydroxytetradecanoyl)-N-acetylglucosamine. (3R)-3-Hydroxytetradecanoyl-[acyl-carrier protein] + UDP-N-acetyl-alpha-D-glucosamine <=> Acyl-carrier protein + UDP-3-O-(3-hydroxytetradecanoyl)-N-acetylglucosamine (R04567, EC 2.3.1.129). Catalysed by UDP-N-acetylglucosamine acyltransferase: ACG33_09620.
(2) UDP-3-O-(3-hydroxytetradecanoyl)-N-acetylglucosamine <=> UDP-3-O-(3-hydroxytetradecanoyl)-D-glucosamine. UDP-3-O-(3-hydroxytetradecanoyl)-N-acetylglucosamine + H2O <=> UDP-3-O-(3-hydroxytetradecanoyl)-D-glucosamine + Acetate (R04587, EC 3.5.1.108). Catalysed by UDP-3-O-[3-hydroxymyristoyl] N-acetylglucosamine deacetylase: ACG33_01730.
(3) UDP-3-O-(3-hydroxytetradecanoyl)-D-glucosamine <=> UDP-2,3-bis(3-hydroxytetradecanoyl)glucosamine. UDP-3-O-(3-hydroxytetradecanoyl)-D-glucosamine + (3R)-3-Hydroxytetradecanoyl-[acyl-carrier protein] <=> UDP-2,3-bis(3-hydroxytetradecanoyl)glucosamine + Acyl-carrier protein (R04550, EC 2.3.1.191). Catalysed by UDP-3-O-[3-hydroxymyristoyl] glucosamine N-acyltransferase: ACG33_09630.
(4) UDP-2,3-bis(3-hydroxytetradecanoyl)glucosamine <=> Lipid X. UDP-2,3-bis(3-hydroxytetradecanoyl)glucosamine + H2O <=> UMP + Lipid X (R04549, EC 3.6.1.54). Catalysed by UDP-2,3-diacylglucosamine hydrolase: ACG33_10335.
(5) UDP-2,3-bis(3-hydroxytetradecanoyl)glucosamine + Lipid X <=> Lipid A disaccharide. UDP-2,3-bis(3-hydroxytetradecanoyl)glucosamine + Lipid X <=> UDP + Lipid A disaccharide (R04606, EC 2.4.1.182). Catalysed by lipid-A-disaccharide synthase: ACG33_09615.
(6) Lipid A disaccharide <=> 2,3,2'3'-Tetrakis(3-hydroxytetradecanoyl)-D-glucosaminyl-1,6-beta-D-glucosamine 1,4'-bisphosphate. ATP + Lipid A disaccharide <=> ADP + 2,3,2'3'-Tetrakis(3-hydroxytetradecanoyl)-D-glucosaminyl-1,6-beta-D-glucosamine 1,4'-bisphosphate (R04657, EC 2.7.1.130). Catalysed by tetraacyldisaccharide 4'-kinase: ACG33_09270.
(7) 2,3,2'3'-Tetrakis(3-hydroxytetradecanoyl)-D-glucosaminyl-1,6-beta-D-glucosamine 1,4'-bisphosphate <=> 3-Deoxy-D-manno-octulosonyl-lipid IV(A). 2,3,2'3'-Tetrakis(3-hydroxytetradecanoyl)-D-glucosaminyl-1,6-beta-D-glucosamine 1,4'-bisphosphate + CMP-3-deoxy-D-manno-octulosonate <=> 3-Deoxy-D-manno-octulosonyl-lipid IV(A) + CMP (R04658, EC 2.4.99.12). Catalysed by 3-deoxy-D-manno-octulosonic-acid transferase: ACG33_02975.
(8) 3-Deoxy-D-manno-octulosonyl-lipid IV(A) <=> KDO2-lipid IVA. 3-Deoxy-D-manno-octulosonyl-lipid IV(A) + CMP-3-deoxy-D-manno-octulosonate <=> KDO2-lipid IVA + CMP (R05074, EC 2.4.99.13). Catalysed by 3-deoxy-D-manno-octulosonic-acid transferase: ACG33_02975.
(9) KDO2-lipid IVA <=> Lauroyl-KDO2-lipid IV(A). Dodecanoyl-[acyl-carrier protein] + KDO2-lipid IVA <=> Lauroyl-KDO2-lipid IV(A) + Acyl-carrier protein (R05146, EC 2.3.1.241). Catalysed by Kdo2-lipid IVA lauroyltransferase/acyltransferase: ACG33_02965, ACG33_02970.
(10) Lauroyl-KDO2-lipid IV(A) <=> KDO2-lipid A. Reaction R05075. No gene is listed for this step.

Methionine biosynthesis, aspartate => homoserine => methionine (module M00017, partly present):
(1) L-Aspartate <=> 4-Phospho-L-aspartate. Reaction R00480 (ACG33_08530, ACG33_07605), as in step 1 of module M00016.
(2) 4-Phospho-L-aspartate <=> L-Aspartate 4-semialdehyde. Reaction R02291 (ACG33_10380), as in step 2 of module M00016.
(3) L-Aspartate 4-semialdehyde <=> L-Homoserine. Reaction R01773 (ACG33_08530), as in step 3 of module M00018. Alternatively: Reaction R01775 (ACG33_08530), as in step 3 of module M00018.
(4) L-Homoserine <=> O-Succinyl-L-homoserine. Succinyl-CoA + L-Homoserine <=> CoA + O-Succinyl-L-homoserine (R01777, EC 2.3.1.46). Catalysed by homoserine O-acetyltransferase/O-succinyltransferase: ACG33_06630, ACG33_08120.
(5) O-Succinyl-L-homoserine <=> L-Cystathionine. O-Succinyl-L-homoserine + L-Cysteine <=> L-Cystathionine + Succinate (R03260, EC 2.5.1.48). Catalysed by cystathionine gamma-synthase: ACG33_08115, ACG33_14640.
(6) From the product of step 3: L-Homoserine <=> O-Phospho-L-homoserine. Reaction R01771 (ACG33_08525), as in step 4 of module M00018.
(7) O-Phospho-L-homoserine <=> L-Cystathionine. Reaction R13363. No gene is listed for this step.
(8) L-Cystathionine <=> L-Homocysteine. Reaction R01286. No gene is listed for this step.
(9) L-Homocysteine <=> L-Methionine. 5-Methyltetrahydrofolate + L-Homocysteine <=> Tetrahydrofolate + L-Methionine (R00946, EC 2.1.1.13). Catalysed by 5-methyltetrahydrofolate--homocysteine methyltransferase: ACG33_06420. Alternatively: 5-Methyltetrahydropteroyltri-L-glutamate + L-Homocysteine <=> Tetrahydropteroyltri-L-glutamate + L-Methionine (R04405, EC 2.1.1.14). Catalysed by 5-methyltetrahydropteroyltriglutamate--homocysteine methyltransferase: ACG33_02330.

Cobalamin biosynthesis, cobyrinate a,c-diamide => cobalamin (module M00122, partly present):
(1) Cob(II)yrinate a,c diamide <=> Adenosyl cobyrinate a,c diamide. 2 ATP + 2 Cob(II)yrinate a,c diamide + [Reduced NADPH---hemoprotein reductase] <=> 2 Triphosphate + 2 Adenosyl cobyrinate a,c diamide + [Oxidized NADPH---hemoprotein reductase] (R12184, EC 2.5.1.17). Catalysed by cob(I)alamin adenosyltransferase: ACG33_01615.
(2) Adenosyl cobyrinate a,c diamide <=> Adenosyl cobyrinate hexaamide. Adenosyl cobyrinate a,c diamide + 4 L-Glutamine + 4 ATP + 4 H2O <=> Adenosyl cobyrinate hexaamide + 4 L-Glutamate + 4 Orthophosphate + 4 ADP (R05225, EC 6.3.5.10). Catalysed by adenosylcobyric acid synthase: ACG33_15150.
(3) Adenosyl cobyrinate hexaamide <=> Adenosyl cobinamide. ATP + Adenosyl cobyrinate hexaamide + (R)-1-Aminopropan-2-ol <=> ADP + Orthophosphate + Adenosyl cobinamide (R07302, EC 6.3.1.10). Catalysed by cobalamin biosynthesis protein CobC: ACG33_15175; adenosylcobinamide-phosphate synthase: ACG33_15155.
(4) Adenosyl cobinamide <=> Adenosyl cobinamide phosphate. Adenosyl cobinamide + ATP <=> Adenosyl cobinamide phosphate + ADP (R05221, EC 2.7.1.156). Catalysed by adenosylcobinamide kinase / adenosylcobinamide-phosphate guanylyltransferase: ACG33_15185. Alternatively: Adenosyl cobinamide + GTP <=> Adenosyl cobinamide phosphate + GDP (R06558, EC 2.7.1.156). Catalysed by adenosylcobinamide kinase / adenosylcobinamide-phosphate guanylyltransferase: ACG33_15185.
- Alternative to steps 3-4: Adenosyl cobyrinate hexaamide <=> Adenosyl cobinamide phosphate. Adenosyl cobyrinate hexaamide + D-1-Aminopropan-2-ol O-phosphate + ATP <=> Adenosyl cobinamide phosphate + ADP + Orthophosphate (R06529, EC 6.3.1.10). Catalysed by cobalamin biosynthesis protein CobC: ACG33_15175; adenosylcobinamide-phosphate synthase: ACG33_15155.
(5) Adenosyl cobinamide phosphate <=> Adenosine-GDP-cobinamide. Adenosyl cobinamide phosphate + GTP <=> Adenosine-GDP-cobinamide + Diphosphate (R05222, EC 2.7.7.62). Catalysed by adenosylcobinamide kinase / adenosylcobinamide-phosphate guanylyltransferase: ACG33_15185.
(6) New starting compound: Dimethylbenzimidazole <=> N1-(5-Phospho-alpha-D-ribosyl)-5,6-dimethylbenzimidazole. Nicotinate D-ribonucleotide + Dimethylbenzimidazole <=> Nicotinate + N1-(5-Phospho-alpha-D-ribosyl)-5,6-dimethylbenzimidazole + H+ (R04148, EC 2.4.2.21). Catalysed by nicotinate-nucleotide--dimethylbenzimidazole phosphoribosyltransferase: ACG33_15145.
(7) N1-(5-Phospho-alpha-D-ribosyl)-5,6-dimethylbenzimidazole <=> alpha-Ribazole. Reaction R04594. No gene is listed for this step.
(8) Adenosine-GDP-cobinamide + alpha-Ribazole <=> Cobamide coenzyme. Cobamide coenzyme + GMP <=> Adenosine-GDP-cobinamide + alpha-Ribazole (R05223, EC 2.7.8.26). Catalysed by adenosylcobinamide-GDP ribazoletransferase: ACG33_15140.

Pimeloyl-ACP biosynthesis, BioC-BioH pathway, malonyl-ACP => pimeloyl-ACP (module M00572, partly present):
(1) Malonyl-[acyl-carrier protein] <=> Malonyl-[acp] methyl ester. S-Adenosyl-L-methionine + Malonyl-[acyl-carrier protein] <=> S-Adenosyl-L-homocysteine + Malonyl-[acp] methyl ester (R09543, EC 2.1.1.197). Catalysed by malonyl-CoA O-methyltransferase: ACG33_15310.
(2) Malonyl-[acp] methyl ester <=> 3-Ketoglutaryl-[acp] methyl ester. Malonyl-[acp] methyl ester + Malonyl-[acyl-carrier protein] <=> 3-Ketoglutaryl-[acp] methyl ester + CO2 + Acyl-carrier protein (R10115, EC 2.3.1.179, 2.3.1.41). Catalysed by 3-oxoacyl-[acyl-carrier-protein] synthase I: ACG33_10860; 3-oxoacyl-[acyl-carrier-protein] synthase II: ACG33_07755, ACG33_14375.
(3) 3-Ketoglutaryl-[acp] methyl ester <=> 3-Hydroxyglutaryl-[acp] methyl ester. 3-Ketoglutaryl-[acp] methyl ester + NADPH + H+ <=> 3-Hydroxyglutaryl-[acp] methyl ester + NADP+ (R10116, EC 1.1.1.100). Catalysed by 3-oxoacyl-[acyl-carrier protein] reductase: ACG33_00170, ACG33_00295, ACG33_03885, ACG33_06500, fabG, ACG33_07915.
(4) 3-Hydroxyglutaryl-[acp] methyl ester <=> Enoylglutaryl-[acp] methyl ester. 3-Hydroxyglutaryl-[acp] methyl ester <=> Enoylglutaryl-[acp] methyl ester + H2O (R10117, EC 4.2.1.59). Catalysed by 3-hydroxyacyl-[acyl-carrier-protein] dehydratase: ACG33_09625.
(5) Enoylglutaryl-[acp] methyl ester <=> Glutaryl-[acp] methyl ester. Enoylglutaryl-[acp] methyl ester + NADPH + H+ <=> Glutaryl-[acp] methyl ester + NADP+ (R10118, EC 1.3.1.10). Catalysed by enoyl-[acyl-carrier protein] reductase I: ACG33_04640.
(6) Glutaryl-[acp] methyl ester <=> 3-Ketopimeloyl-[acp] methyl ester. Glutaryl-[acp] methyl ester + Malonyl-[acyl-carrier protein] <=> 3-Ketopimeloyl-[acp] methyl ester + CO2 + Acyl-carrier protein (R10119, EC 2.3.1.179, 2.3.1.41). Catalysed by 3-oxoacyl-[acyl-carrier-protein] synthase I: ACG33_10860; 3-oxoacyl-[acyl-carrier-protein] synthase II: ACG33_07755, ACG33_14375.
(7) 3-Ketopimeloyl-[acp] methyl ester <=> 3-Hydroxypimeloyl-[acp] methyl ester. 3-Ketopimeloyl-[acp] methyl ester + NADPH + H+ <=> 3-Hydroxypimeloyl-[acp] methyl ester + NADP+ (R10120, EC 1.1.1.100). Catalysed by 3-oxoacyl-[acyl-carrier protein] reductase: ACG33_00170, ACG33_00295, ACG33_03885, ACG33_06500, fabG, ACG33_07915.
(8) 3-Hydroxypimeloyl-[acp] methyl ester <=> Enoylpimeloyl-[acp] methyl ester. 3-Hydroxypimeloyl-[acp] methyl ester <=> Enoylpimeloyl-[acp] methyl ester + H2O (R10121, EC 4.2.1.59). Catalysed by 3-hydroxyacyl-[acyl-carrier-protein] dehydratase: ACG33_09625.
